One subsystem of agita_genomic (mishakula-group/Dechloromonas_agitata_GSM), a genome-scale metabolic model of an organism or community that the file does not name: 4 reactions and 1 gene.

1. Glycerone phosphate phosphohydrolase, EC 3.1.3.2
   H2O-c0 + Glycerone-phosphate-c0 → Phosphate-c0 + Glycerone-c0  (cytosol)
   Genes: NZ_KI912532_1_2383182_2383916

2. thiamin monophosphate phosphohydrolase, EC 3.1.3.2
   H2O-c0 + Thiamine phosphate-c0 → Phosphate-c0 + Thiamin-c0  (cytosol)
   Genes: NZ_KI912532_1_2383182_2383916

3. 2-Amino-4-hydroxy-6-(erythro-1,2,3-trihydroxypropyl) dihydropteridine triphosphate phosphohydrolase (alkaline optimum), EC 3.1.3.2, 3.1.3.1
   3 H2O-c0 + 7,8-Dihydroneopterin 3'-triphosphate-c0 → 3 Phosphate-c0 + 2 H+-c0 + Dihydroneopterin-c0  (cytosol)
   Genes: NZ_KI912532_1_2383182_2383916

4. alkaline phosphatase, EC 3.1.3.2, 3.1.3.1
   H2O-c0 + ethylphosphate → Phosphate-c0 + Ethanol-c0  (cytosol)
   Genes: NZ_KI912532_1_2383182_2383916

Subsystem: diethylphosphate degradation